One subsystem of AGORA2 Escherichia coli O104 H4 str 11 02913, a genome-scale metabolic model of Escherichia coli O104 H4 str 11 02913, version 2.01: 11 reactions and 10 genes.

- H2O + 1-phosphatidyl-1D-myo-inositol 3,4-bisphosphate(5-) -> 1-phosphatidyl-1D-myo-inositol 3-phosphate(3-) + phosphate in the cytosol. 1-Phosphatidyl-1D-Myo-Inositol-3, 4-Bisphosphate 4-Phosphohydrolase (EC 3.1.3.66), encoded by BAE57_RS11040. Rhea 17196; KEGG R07299.
- ATP + 1D-myo-inositol 1,4,5-trisphosphate(6-) -> ADP + H+ + 1D-myo-inositol 1,3,4,5-tetrakisphosphate(8-) in the cytosol. Inositol-1, 4, 5-Trisphosphate 3-Kinase, encoded by WP_000570540.1 or BAE57_RS17125. MetaNetX MNXR101564.
- H2O + 1D-myo-inositol 1,3,4,5-tetrakisphosphate(8-) -> 1D-myo-inositol 1,3,4-trisphosphate(6-) + phosphate in the cytosol. Inositol-1, 3, 4, 5-Trisphosphate 5-Phosphatase, encoded by WP_000589423.1. MetaNetX MNXR100889.
- H2O + 1D-myo-inositol 1,4,5-trisphosphate(6-) -> (1R,2R,3R,4R,5R,6S)-2,3,5,6-tetrahydroxy-4-(phosphonatooxy)cyclohexyl phosphate + phosphate in the cytosol. Inositol-1, 4, 5-Trisphosphate 5-Phosphatase, encoded by WP_000589423.1. MetaNetX MNXR101565.
- H2O + 1D-myo-inositol 1-phosphate(2-) -> myo-inositol + phosphate in the cytosol. Myo-Inositol 1-Phosphatase (EC 3.1.3.25), encoded by BAE57_RS26805. Rhea 27673; KEGG R01185; MetaNetX MNXR101570.
- H2O + 1D-myo-Inositol 3,4-bisphosphate -> 1D-myo-inositol 3-phosphate(2-) + phosphate in the cytosol. Inositol-3, 4-Bisphosphate 4-Phosphatase (EC 3.1.3.66), encoded by BAE57_RS11040. MetaNetX MNXR100776.
- H2O + 1D-myo-inositol 3-phosphate(2-) -> myo-inositol + phosphate in the cytosol. Myo-Inositol 3-Phosphatase (EC 3.1.3.25), encoded by BAE57_RS26805. Rhea 30742; KEGG R01187; MetaNetX MNXR101574.
- H2O + 1D-myo-inositol 4-phosphate(2-) -> myo-inositol + phosphate in the cytosol. Myo-Inositol 4-Phosphatase (EC 3.1.3.25), encoded by BAE57_RS26805. Rhea 30738; KEGG R01186; MetaNetX MNXR101579.
- H2O + myo-inositol hexakisphosphate(12-) <-> myo-inositol 1,3,4,5,6-pentakisphosphate(10-) + phosphate in the cytosol. myo-Inositol-hexakisphosphate 6-phosphohydrolase, encoded by WP_001132955.1 or BAE57_RS12040.
- H2O + 1-phosphatidyl-1D-myo-inositol 3,4,5-trisphosphate(7-) <-> phosphatidylinositol 4,5-bisphosphate + phosphate in the cytosol. Phosphatidylinositol-3,4,5-trisphosphate 3-phosphohydrolase, encoded by WP_000491522.1.
- ATP + 1-phosphatidyl-1D-myo-inositol 4-phosphate(3-) <-> ADP + H+ + phosphatidylinositol 4,5-bisphosphate in the cytosol. ATP:1-phosphatidyl-1D-myo-inositol-4-phosphate 5-phosphotransferase, encoded by WP_000193393.1 or WP_000818618.1.

Subsystem: Inositol phosphate metabolism